De Novo Triacylglycerol Biosynthesis TG(14:1(9Z)/20:4(5Z,8Z,11Z,14Z)/22:1(13Z)) (SMP0088682, PW089701)

Organism: Rattus norvegicus
Category: Metabolic

Description
A triglyceride (TG, triacylglycerol, TAG, or triacylglyceride) is an ester derived from glycerol and three fatty acids. Triglycerides are the main constituents of body fat in humans and other animals, as well as vegetable fat. They are also present in the blood to enable the bidirectional transference of adipose fat and blood glucose from the liver, and are a major component of human skin oils (Wikipedia). De novo biosynthesis of triglycerides is also known as the phosphatidic acid pathway, and it is mainly associated with the liver and adipose tissue. All membrane-localized enzymes are coloured dark green in the image. First, dihydroxyacetone phosphate (or glycerone phosphate) from glycolysis is used by the cytosolic enzyme glycerol-3-phosphate dehydrogenase [NAD(+)] to synthesize sn-glycerol 3-phosphate. Second, the mitochondrial outer membrane enzyme glycerol-3-phosphate acyltransferase esterifies an acyl-group to the sn-1 position of sn-glycerol 3-phosphate to form 1-acyl-sn-glycerol 3-phosphate (lysophosphatidic acid or LPA). The next three steps are localized to the endoplasmic reticulum membrane. The enzyme 1-acyl-sn-glycerol-3-phosphate acyltransferase converts LPA into phosphatidic acid (1,2-diacyl-sn-glycerol 3-phosphate) by esterifying an acyl-group to the sn-2 position of the glycerol backbone. Next, magnesium-dependent phosphatidate phosphatase catalyzes the conversion of phosphatidic acid into diacylglycerol. Last, the enzyme diacylglycerol O-acyltransferase synthesizes triacylglycerol from diacylglycerol and a fatty acyl-CoA.

Reactions and transport
1. NADH + Dihydroxyacetone phosphate + Hydrogen Ion => NAD + Glycerol 3-phosphate; catalysed by Glycerol-3-phosphate dehydrogenase [NAD(+)], cytoplasmic (Gpd1l)
2. Myristoleoyl-CoA + Glycerol 3-phosphate => Coenzyme A + LPA(14:1(9Z)/0:0); catalysed by Glycerol-3-phosphate acyltransferase 2, mitochondrial (Gpat2)
3. Transport: LPA(14:1(9Z)/0:0) [Mitochondrial Outer Membrane] => LPA(14:1(9Z)/0:0) [Endoplasmic Reticulum Membrane]
4. Arachidonyl-CoA + LPA(14:1(9Z)/0:0) => Coenzyme A + PA(14:1(9Z)/20:4(5Z,8Z,11Z,14Z)); catalysed by 1-acylglycerol-3-phosphate O-acyltransferase 1
5. Water + PA(14:1(9Z)/20:4(5Z,8Z,11Z,14Z)) => DG(14:1(9Z)/20:4(5Z,8Z,11Z,14Z)/0:0) + Phosphate; catalysed by Lipin 2
6. DG(14:1(9Z)/20:4(5Z,8Z,11Z,14Z)/0:0) + Erucoyl-CoA => Coenzyme A + TG(14:1(9Z)/20:4(5Z,8Z,11Z,14Z)/22:1(13Z)); catalysed by Diacylglycerol O-acyltransferase (Dgat1)

Linked pathways
Glycolysis via Dihydroxyacetone phosphate

Proteins
Glycerol-3-phosphate dehydrogenase [NAD(+)] (Gpd1l, D3ZAP9); Glycerol-3-phosphate acyltransferase 2, mitochondrial (Gpat2, D3ZI76); 1-acylglycerol-3-phosphate O-acyltransferase 1; Lipin 2; Diacylglycerol O-acyltransferase 1 (Dgat1, Q9ERM3)

Metabolites
Arachidonyl-CoA; Coenzyme A; DG(14:1(9Z)/20:4(5Z,8Z,11Z,14Z)/0:0); Dihydroxyacetone phosphate; Erucoyl-CoA; Glycerol 3-phosphate; Hydrogen Ion; LPA(14:1(9Z)/0:0); Myristoleoyl-CoA; NAD; NADH; PA(14:1(9Z)/20:4(5Z,8Z,11Z,14Z)); Phosphate; TG(14:1(9Z)/20:4(5Z,8Z,11Z,14Z)/22:1(13Z)); Water